Glycerophospholipid metabolism in Staphylococcus aureus subsp aureus CIGC340D (part 1 of 2)
Subsystem of AGORA2 Staphylococcus aureus subsp aureus CIGC340D, a genome-scale metabolic model of Staphylococcus aureus subsp aureus CIGC340D, version 2.01. It holds 160 reactions and 22 genes.

- 14-methyl-hexa-decanoyl-ACP + CoA <=> acyl carrier protein + fa12coa,Anteiso-C17:0 CoA Anteisoheptadecanoyl-CoA in the cytosol. 14-methyl-hexa-decanoyl-ACP[acyl-carrier-protein] transferase (EC 2.3.1.180), encoded by DH43_RS11980.
- 2-methylbutanoyl-CoA(4-) + acyl carrier protein <=> 2-methylbutanoyl-ACP,2-methylbutyryl-ACP + CoA in the cytosol. 2-methylbutanoyl-CoA[acyl-carrier-protein] transferase (EC 2.3.1.180), encoded by DH43_RS11980.
- 12-methyl-tetra-decanoyl-ACP + CoA <=> acyl carrier protein + fa4coa,Anteiso-C15:0 CoA Anteisopentadecanoyl-CoA in the cytosol. 12-methyl-tetra-decanoyl-ACP[acyl-carrier-protein] transferase (EC 2.3.1.180), encoded by DH43_RS11980.
- acyl carrier protein + isobutyryl-CoA(4-) <=> 2-methylpropionyl-ACP,isobutyryl-ACP + CoA in the cytosol. 2-methylpropionyl-CoA[acyl-carrier-protein] transferase (EC 2.3.1.180), encoded by DH43_RS11980.
- 14-methyl-pentadecanoyl-ACP + CoA <=> acyl carrier protein + fa6coa,Iso-C16:0 CoA Isohexadecanoyl-CoA in the cytosol. 14-methyl-pentadecanoyl-ACP[acyl-carrier-protein] transferase (EC 2.3.1.180), encoded by DH43_RS11980.
- 15-methyl-hexa-decanoyl-ACP + CoA <=> acyl carrier protein + fa11coa, Iso-C17:0 CoA Isoheptadecanoyl-CoA in the cytosol. 15-methyl-hexa-decanoyl-ACP[acyl-carrier-protein] transferase (EC 2.3.1.180), encoded by DH43_RS11980.
- 13-methyl-tetra-decanoyl-ACP + CoA <=> acyl carrier protein + fa3coa,Iso-C15:0 CoA Isopentadecanoyl-CoA in the cytosol. 13-methyl-tetra-decanoyl-ACP[acyl-carrier-protein] transferase (EC 2.3.1.180), encoded by DH43_RS11980.
- 12-methyl-tridecanoyl-ACP + CoA <=> acyl carrier protein + fa1coa,Iso-C14:0 CoA Isotetradecanoyl-CoA in the cytosol. 12-methyl-tridecanoyl-ACP[acyl-carrier-protein] transferase (EC 2.3.1.180), encoded by DH43_RS11980.
- acyl carrier protein + Isovaleryl-CoA <=> 3-methylbutanoyl-ACP,isovaleryl-ACP + CoA in the cytosol. 3-methylbutanoyl-CoA[acyl-carrier-protein] transferase (EC 2.3.1.180), encoded by DH43_RS11980.
- CoA + Palmitoyl-ACP (n-C16:0ACP) <=> acyl carrier protein + Palmitoyl-CoA (n-C16:0CoA) in the cytosol. hexadecanoyl-ACP[acyl-carrier-protein] transferase (EC 2.3.1.180), encoded by DH43_RS11980.
- CoA + Octadecanoyl-ACP (n-C18:0ACP) <=> acyl carrier protein + Stearoyl-CoA (n-C18:0CoA) in the cytosol. stearyl-ACP[acyl-carrier-protein] transferase (EC 2.3.1.180), encoded by DH43_RS11980.
- CoA + Myristoyl-ACP (n-C14:0ACP) <=> acyl carrier protein + Tetradecanoyl-CoA (n-C14:0CoA) in the cytosol. tetradecanoyl-ACP[acyl-carrier-protein] transferase (EC 2.3.1.180), encoded by DH43_RS11980.
- 1-tetradecanoyl-sn-glycerol 3-phosphate + Tetradecanoyl-CoA (n-C14:0CoA) => CoA + 1,2-ditetradecanoyl-sn-glycerol 3-phosphate in the cytosol. myristoyl-1-acylglycerol-3-phosphate O-acyltransferase (EC 2.3.1.51), encoded by DH43_RS14370.
- CTP + H+ + 1,2-ditetradecanoyl-sn-glycerol 3-phosphate => CDP-1,2-ditetradecanoylglycerol + Diphosphate in the cytosol. CDP-diacylglycerol synthetase (n-C14:0) (EC 2.7.7.41), encoded by DH43_RS12135.
- CDP-1,2-ditetradecanoylglycerol + Glycerol 3-phosphate => CMP + H+ + Phosphatidylglycerophosphate (ditetradecanoyl, n-C14:0) in the cytosol. Phosphatidylglycerol synthase (n-C14:0) (EC 2.7.8.5), encoded by DH43_RS12245.
- 1-octadecanoyl-sn-glycerol 3-phosphate + Stearoyl-CoA (n-C18:0CoA) => CoA + 1,2-dioctadecanoyl-sn-glycerol 3-phosphate in the cytosol. stearoyl-1-acylglycerol-3-phosphate O-acyltransferase (EC 2.3.1.51), encoded by DH43_RS14370.
- CTP + H+ + 1,2-dioctadecanoyl-sn-glycerol 3-phosphate => CDP-1,2-dioctadecanoylglycerol + Diphosphate in the cytosol. CDP-diacylglycerol synthetase (n-C18:0) (EC 2.7.7.41), encoded by DH43_RS12135.
- CDP-1,2-dioctadecanoylglycerol + Glycerol 3-phosphate => CMP + H+ + Phosphatidylglycerophosphate (dioctadecanoyl, n-C18:0) in the cytosol. Phosphatidylglycerol synthase (n-C18:0) (EC 2.7.8.5), encoded by DH43_RS12245.
- H2O + Phosphatidylglycerophosphate (dioctadecanoyl, n-C18:0) => Phosphatidylglycerol (dioctadecanoyl, n-C18:0) + phosphate in the cytosol. phosphatidylglycerol phosphate phosphatase (n-C18:0) (EC 3.1.3.27), no gene assigned.
- 2 Phosphatidylglycerol (dioctadecanoyl, n-C18:0) <=> cardiolipin (tetraoctadecanoyl, n-C18:0) + Glycerol in the cytosol. stearoyl-cardiolipin synthase (EC 2.7.8.-), encoded by DH43_RS16525 or DH43_RS12425.
- 2 Phosphatidylglycerol (ditetradecanoyl, n-C14:0) <=> cardiolipin (tetratetradecanoyl, n-C14:0) + Glycerol in the cytosol. myristoyl-cardiolipin synthase (EC 2.7.8.-), encoded by DH43_RS12425 or DH43_RS16525.
- 2 Phosphatidylglycerol (dihexadecanoyl, n-C16:0) <=> cardiolipin (tetrahexadecanoyl, n-C16:0) + Glycerol in the cytosol. palmitoyl-cardiolipin synthase (EC 2.7.8.-), encoded by DH43_RS16525 or DH43_RS12425.
- 2 Phosphatidylglycerol (12-methyl-tetradecanoyl, anteiso-C15) <=> cardiolipin (12-methyl-tetradecanoyl, anteiso-C15) + Glycerol in the cytosol. anteisopentadecanoyl-cardiolipin synthase (EC 2.7.8.-), encoded by DH43_RS12425 or DH43_RS16525.
- 2 Phosphatidylglycerol (14-methyl-hexadecanoyl, anteiso-C17) <=> cardiolipin (14-methyl-hexadecanoyl, anteiso-C17) + Glycerol in the cytosol. anteisoheptadecanoyl-cardiolipin synthase (EC 2.7.8.-), encoded by DH43_RS12425 or DH43_RS16525.
- 2 Phosphatidylglycerol (12-methyltridecanoyl, iso-C14) <=> cardiolipin (12-methyl-tridecanoyl, iso-C14) + Glycerol in the cytosol. isotetradecanoyl-cardiolipin synthase (EC 2.7.8.-), encoded by DH43_RS16525 or DH43_RS12425.
- 2 Phosphatidylglycerol (13-methyltetradecanoyl, iso-C15) <=> cardiolipin (13-methyl-tetradecanoyl, iso-C15) + Glycerol in the cytosol. isopentadecanoyl-cardiolipin synthase (EC 2.7.8.-), encoded by DH43_RS16525 or DH43_RS12425.
- 2 Phosphatidylglycerol (14-methylpentadecanoyl, iso-C16) <=> cardiolipin (14-methyl-pentadecanoyl, iso-C16) + Glycerol in the cytosol. isohexadecanoyl-cardiolipin synthase (EC 2.7.8.-), encoded by DH43_RS16525 or DH43_RS12425.
- 2 Phosphatidylglycerol (15-methyl-hexadecanoyl, iso-C17) <=> cardiolipin (15-methyl-hexadecanoyl, iso-C17) + Glycerol in the cytosol. isoheptadecanoyl-cardiolipin synthase (EC 2.7.8.-), encoded by DH43_RS16525 or DH43_RS12425.
- ATP + Glycerol => ADP + Glycerol 3-phosphate + H+ in the cytosol. Glycerol Kinase (EC 2.7.1.30), encoded by DH43_RS12325.
- Dodecanoyl-ACP (n-C12:0ACP) + Glycerol 3-phosphate => 1-acyl-sn-glycerol 3-phosphate(2-) + acyl carrier protein in the cytosol. glycerol-3-phosphate acyltransferase (C12:0) (EC 2.3.1.15), encoded by DH43_RS12590 and DH43_RS11975.
- 1-acyl-sn-glycerol 3-phosphate(2-) + Dodecanoyl-ACP (n-C12:0ACP) => acyl carrier protein + 1,2-didodecanoyl-sn-glycerol 3-phosphate in the cytosol. 1-tetradecanoyl-sn-glycerol 3-phosphate O-acyltransferase (n-C12:0) (EC 2.3.1.51), encoded by DH43_RS14370.
- CTP + H+ + 1,2-didodecanoyl-sn-glycerol 3-phosphate => CDP-1,2-didodecanoylglycerol + Diphosphate in the cytosol. CDP-diacylglycerol synthetase (n-C12:0) (EC 2.7.7.41), encoded by DH43_RS12135.
- CDP-1,2-didodecanoylglycerol + Glycerol 3-phosphate => CMP + H+ + Phosphatidylglycerophosphate (didodecanoyl, n-C12:0) in the cytosol. Phosphatidylglycerol synthase (n-C12:0) (EC 2.7.8.5), encoded by DH43_RS12245.
- 1-acyl-sn-glycerol 3-phosphate(2-) + H2O => laurate + Glycerol 3-phosphate + H+ in the cytosol. Lysophospholipase L1 (2-acylglycerophosphotidate, n-C12:0) (EC 3.1.1.5), encoded by DH43_RS12335 or DH43_RS14545.
- Glycerol 3-phosphate + Myristoyl-ACP (n-C14:0ACP) => 1-tetradecanoyl-sn-glycerol 3-phosphate + acyl carrier protein in the cytosol. glycerol-3-phosphate acyltransferase (C14:0) (EC 2.3.1.15), encoded by DH43_RS11975 and DH43_RS12590.
- 1-tetradecanoyl-sn-glycerol 3-phosphate + Myristoyl-ACP (n-C14:0ACP) => acyl carrier protein + 1,2-ditetradecanoyl-sn-glycerol 3-phosphate in the cytosol. 1-tetradecanoyl-sn-glycerol 3-phosphate O-acyltransferase (n-C14:0) (EC 2.3.1.51), encoded by DH43_RS14370.
- 1-tetradecanoyl-sn-glycerol 3-phosphate + H2O => Glycerol 3-phosphate + H+ + tetradecanoate (n-C14:0) in the cytosol. Lysophospholipase L1 (2-acylglycerophosphotidate, n-C14:0) (EC 3.1.1.5), encoded by DH43_RS14545 or DH43_RS12335.
- Glycerol 3-phosphate + cis-tetradec-7-enoyl-[acyl-carrier protein] (n-C14:1) => 1-tetradec-7-enoyl-sn-glycerol 3-phosphate + acyl carrier protein in the cytosol. glycerol-3-phosphate acyltransferase (C14:1) (EC 2.3.1.15), encoded by DH43_RS12590 and DH43_RS11975.
- 1-tetradec-7-enoyl-sn-glycerol 3-phosphate + cis-tetradec-7-enoyl-[acyl-carrier protein] (n-C14:1) => acyl carrier protein + 1,2-ditetradec-7-enoyl-sn-glycerol 3-phosphate in the cytosol. 1-tetradec-7-enoyl-sn-glycerol 3-phosphate O-acyltransferase (n-C14:1) (EC 2.3.1.51), encoded by DH43_RS14370.
- CTP + H+ + 1,2-ditetradec-7-enoyl-sn-glycerol 3-phosphate => CDP-1,2-ditetradec-7-enoylglycerol + Diphosphate in the cytosol. CDP-diacylglycerol synthetase (n-C14:1) (EC 2.7.7.41), encoded by DH43_RS12135.
- CDP-1,2-ditetradec-7-enoylglycerol + Glycerol 3-phosphate => CMP + H+ + Phosphatidylglycerophosphate (ditetradec-7-enoyl, n-C14:1) in the cytosol. Phosphatidylglycerol synthase (n-C14:1) (EC 2.7.8.5), encoded by DH43_RS12245.
- 1-tetradec-7-enoyl-sn-glycerol 3-phosphate + H2O => Glycerol 3-phosphate + H+ + tetradecenoate (n-C14:1) in the cytosol. Lysophospholipase L1 (2-acylglycerophosphotidate, n-C14:1) (EC 3.1.1.5), encoded by DH43_RS14545 or DH43_RS12335.
- Glycerol 3-phosphate + Palmitoyl-ACP (n-C16:0ACP) => 1-hexadecanoyl-sn-glycerol 3-phosphate + acyl carrier protein in the cytosol. glycerol-3-phosphate acyltransferase (C16:0) (EC 2.3.1.15), encoded by DH43_RS12590 and DH43_RS11975.
- 1-hexadecanoyl-sn-glycerol 3-phosphate + Palmitoyl-CoA (n-C16:0CoA) => CoA + 1,2-dihexadecanoyl-sn-glycerol 3-phosphate in the cytosol. palmitoyl-1-acylglycerol-3-phosphate O-acyltransferase (EC 2.3.1.51), encoded by DH43_RS14370.
- CTP + H+ + 1,2-dihexadecanoyl-sn-glycerol 3-phosphate => CDP-1,2-dihexadecanoylglycerol + Diphosphate in the cytosol. CDP-diacylglycerol synthetase (n-C16:0) (EC 2.7.7.41), encoded by DH43_RS12135.
- CDP-1,2-dihexadecanoylglycerol + Glycerol 3-phosphate => CMP + H+ + Phosphatidylglycerophosphate (dihexadecanoyl, n-C16:0) in the cytosol. Phosphatidylglycerol synthase (n-C16:0) (EC 2.7.8.5), encoded by DH43_RS12245.
- 1-hexadecanoyl-sn-glycerol 3-phosphate + Palmitoyl-ACP (n-C16:0ACP) => acyl carrier protein + 1,2-dihexadecanoyl-sn-glycerol 3-phosphate in the cytosol. 1-hexadecanoyl-sn-glycerol 3-phosphate O-acyltransferase (n-C16:0) (EC 2.3.1.51), encoded by DH43_RS14370.
- 1-hexadecanoyl-sn-glycerol 3-phosphate + H2O => Glycerol 3-phosphate + H+ + Hexadecanoate (n-C16:0) in the cytosol. Lysophospholipase L1 (2-acylglycerophosphotidate, n-C16:0) (EC 3.1.1.5), encoded by DH43_RS12335 or DH43_RS14545.
- Glycerol 3-phosphate + cis-hexadec-9-enoyl-[acyl-carrier protein] (n-C16:1) => 1-hexadec-9-enoyl-sn-glycerol 3-phosphate + acyl carrier protein in the cytosol. glycerol-3-phosphate acyltransferase (C16:1) (EC 2.3.1.15), encoded by DH43_RS12590 and DH43_RS11975.
- 1-hexadec-9-enoyl-sn-glycerol 3-phosphate + cis-hexadec-9-enoyl-[acyl-carrier protein] (n-C16:1) => acyl carrier protein + 1,2-dihexadec-9-enoyl-sn-glycerol 3-phosphate in the cytosol. 1-hexadec-7-enoyl-sn-glycerol 3-phosphate O-acyltransferase (n-C16:1) (EC 2.3.1.51), encoded by DH43_RS14370.
- CTP + H+ + 1,2-dihexadec-9-enoyl-sn-glycerol 3-phosphate => CDP-1,2-dihexadec-9-enoylglycerol + Diphosphate in the cytosol. CDP-diacylglycerol synthetase (n-C16:1) (EC 2.7.7.41), encoded by DH43_RS12135.
- CDP-1,2-dihexadec-9-enoylglycerol + Glycerol 3-phosphate => CMP + H+ + Phosphatidylglycerophosphate (dihexadec-9-enoyl, n-C16:1) in the cytosol. Phosphatidylglycerol synthase (n-C16:1) (EC 2.7.8.5), encoded by DH43_RS12245.
- 1-hexadec-9-enoyl-sn-glycerol 3-phosphate + H2O => Glycerol 3-phosphate + H+ + Hexadecenoate (n-C16:1) in the cytosol. Lysophospholipase L1 (2-acylglycerophosphotidate, n-C16:1) (EC 3.1.1.5), encoded by DH43_RS14545 or DH43_RS12335.
- Glycerol 3-phosphate + Octadecanoyl-ACP (n-C18:0ACP) => 1-octadecanoyl-sn-glycerol 3-phosphate + acyl carrier protein in the cytosol. glycerol-3-phosphate acyltransferase (C18:0) (EC 2.3.1.15), encoded by DH43_RS12590 and DH43_RS11975.
- 1-octadecanoyl-sn-glycerol 3-phosphate + Octadecanoyl-ACP (n-C18:0ACP) => acyl carrier protein + 1,2-dioctadecanoyl-sn-glycerol 3-phosphate in the cytosol. 1-octadecanoyl-sn-glycerol 3-phosphate O-acyltransferase (n-C18:0) (EC 2.3.1.51), encoded by DH43_RS14370.
- H2O + 1,2-dioctadecanoyl-sn-glycerol 3-phosphate => 1,2-Diacyl-sn-glycerol (dioctadecanoyl, n-C18:0) + phosphate in the cytosol. Phosphatidate phosphatase (n-C18:0) (EC 3.1.3.4), no gene assigned.
- 1,2-Diacyl-sn-glycerol (dioctadecanoyl, n-C18:0) + ATP => ADP + H+ + 1,2-dioctadecanoyl-sn-glycerol 3-phosphate in the cytosol. diacylglycerol kinase (n-C18:0) (EC 2.7.1.107), encoded by DH43_RS13640.
- 1-octadecanoyl-sn-glycerol 3-phosphate + H2O => Glycerol 3-phosphate + H+ + octadecanoate (n-C18:0) in the cytosol. Lysophospholipase L1 (2-acylglycerophosphotidate, n-C18:0) (EC 3.1.1.5), encoded by DH43_RS14545 or DH43_RS12335.
- Glycerol 3-phosphate + cis-octadec-11-enoyl-[acyl-carrier protein] (n-C18:1) => 1-octadec-11-enoyl-sn-glycerol 3-phosphate + acyl carrier protein in the cytosol. glycerol-3-phosphate acyltransferase (C18:1) (EC 2.3.1.15), encoded by DH43_RS11975 and DH43_RS12590.
- 1-octadec-11-enoyl-sn-glycerol 3-phosphate + cis-octadec-11-enoyl-[acyl-carrier protein] (n-C18:1) => acyl carrier protein + 1,2-dioctadec-11-enoyl-sn-glycerol 3-phosphate in the cytosol. 1-octadec-7-enoyl-sn-glycerol 3-phosphate O-acyltransferase (n-C18:1) (EC 2.3.1.51), encoded by DH43_RS14370.
- CTP + H+ + 1,2-dioctadec-11-enoyl-sn-glycerol 3-phosphate => CDP-1,2-dioctadec-11-enoylglycerol + Diphosphate in the cytosol. CDP-diacylglycerol synthetase (n-C18:1) (EC 2.7.7.41), encoded by DH43_RS12135.
- CDP-1,2-dioctadec-11-enoylglycerol + Glycerol 3-phosphate => CMP + H+ + Phosphatidylglycerophosphate (dioctadec-11-enoyl, n-C18:1) in the cytosol. Phosphatidylglycerol synthase (n-C18:1) (EC 2.7.8.5), encoded by DH43_RS12245.
- 1-octadec-11-enoyl-sn-glycerol 3-phosphate + H2O => Glycerol 3-phosphate + H+ + octadecenoate (n-C18:1) in the cytosol. Lysophospholipase L1 (2-acylglycerophosphotidate, n-C18:1) (EC 3.1.1.5), encoded by DH43_RS12335 or DH43_RS14545.
- fa4coa,Anteiso-C15:0 CoA Anteisopentadecanoyl-CoA + Glycerol 3-phosphate + H+ => 1-anteisopentadecanoyl-sn-glycerol 3-phosphate (12-methyl-tetradecanoyl, anteiso-C15) + CoA in the cytosol. anteisopentadecanoyl-glycerol-3-phosphate O-acyltransferase (EC 2.3.1.15), encoded by DH43_RS11975 and DH43_RS12590.
- 1-anteisopentadecanoyl-sn-glycerol 3-phosphate (12-methyl-tetradecanoyl, anteiso-C15) + fa4coa,Anteiso-C15:0 CoA Anteisopentadecanoyl-CoA => CoA + H+ + 1,2-dianteisopentadecanoyl-sn-glycerol 3-phosphate (12-methyl-tetradecanoyl, anteiso-C15) in the cytosol. anteisopentadecanoyl-1-acylglycerol-3-phosphate O-acyltransferase (EC 2.3.1.51), encoded by DH43_RS14370.
- CTP + H+ + 1,2-dianteisopentadecanoyl-sn-glycerol 3-phosphate (12-methyl-tetradecanoyl, anteiso-C15) => CDP-1,2-dianteisopentadecanoylglycerol (12-methyl-tetradecanoyl, anteiso-C15) + Diphosphate in the cytosol. anteisopentadecanoyl-phosphatidate cytidylyltransferase (EC 2.7.7.41), encoded by DH43_RS12135.
- CDP-1,2-dianteisopentadecanoylglycerol (12-methyl-tetradecanoyl, anteiso-C15) + Glycerol 3-phosphate => CMP + H+ + Phosphatidylglycerophosphate (12-methyl-tetradecanoyl, anteiso-C15) in the cytosol. anteisopentadecanoyl-CDPdiacylglycerolsn-glycerol-3-phosphate 3-phosphatidyltransferase (EC 2.7.8.5), encoded by DH43_RS12245.
- fa12coa,Anteiso-C17:0 CoA Anteisoheptadecanoyl-CoA + Glycerol 3-phosphate => 1-anteisoheptadecanoyl-sn-glycerol 3-phosphate (14-methyl-hexadecanoyl, anteiso-C17) + CoA in the cytosol. anteisoheptadecanoyl-glycerol-3-phosphate O-acyltransferase (EC 2.3.1.15), encoded by DH43_RS11975 and DH43_RS12590.
- 1-anteisoheptadecanoyl-sn-glycerol 3-phosphate (14-methyl-hexadecanoyl, anteiso-C17) + fa12coa,Anteiso-C17:0 CoA Anteisoheptadecanoyl-CoA => CoA + 1,2-dianteisoheptadecanoyl-sn-glycerol 3-phosphate (14-methyl-hexadecanoyl, anteiso-C17) in the cytosol. anteisoheptadecanoyl-1-acylglycerol-3-phosphate O-acyltransferase (EC 2.3.1.51), encoded by DH43_RS14370.
- CTP + H+ + 1,2-dianteisoheptadecanoyl-sn-glycerol 3-phosphate (14-methyl-hexadecanoyl, anteiso-C17) => CDP-1,2-dianteisoheptadecanoylglycerol (14-methyl-hexadecanoyl, anteiso-C17) + Diphosphate in the cytosol. anteisoheptadecanoyl-phosphatidate cytidylyltransferase (EC 2.7.7.41), encoded by DH43_RS12135.
- CDP-1,2-dianteisoheptadecanoylglycerol (14-methyl-hexadecanoyl, anteiso-C17) + Glycerol 3-phosphate => CMP + H+ + Phosphatidylglycerophosphate (14-methyl-hexadecanoyl, anteiso-C17) in the cytosol. anteisoheptadecanoyl-CDPdiacylglycerolsn-glycerol-3-phosphate 3-phosphatidyltransferase (EC 2.7.8.5), encoded by DH43_RS12245.
- H2O + Phosphatidylglycerophosphate (14-methyl-hexadecanoyl, anteiso-C17) => Phosphatidylglycerol (14-methyl-hexadecanoyl, anteiso-C17) + phosphate in the cytosol. anteisoheptadecanoyl-Phosphatidylglycerophosphate phosphohydrolase (EC 3.1.3.27), no gene assigned.
- CDP-1,2-dianteisoheptadecanoylglycerol (14-methyl-hexadecanoyl, anteiso-C17) + L-serine => CMP + H+ + Phosphatidylserine (14-methyl-hexadecanoyl, anteiso-C17) in the cytosol. anteisoheptadecanoyl-CDPdiacylglycerol-serine O-phosphatidyltransferase (EC 2.7.8.8), no gene assigned.
- H+ + Phosphatidylserine (14-methyl-hexadecanoyl, anteiso-C17) => CO2 + Phosphatidylethanolamine (14-methyl-hexadecanoyl, anteiso-C17) in the cytosol. anteisoheptadecanoyl-phosphatidylserine decarboxylase (EC 4.1.1.65), no gene assigned.
- H2O + 1,2-dianteisoheptadecanoyl-sn-glycerol 3-phosphate (14-methyl-hexadecanoyl, anteiso-C17) => 1,2-Dianteisoheptadecanoyl-sn-glycerol + phosphate in the cytosol. anteisoheptadecanoyl-phosphatidic acid phosphatase (EC 3.1.3.4), no gene assigned.
- 1,2-Dianteisoheptadecanoyl-sn-glycerol + UDPglucose <=> H+ + Monoglucosyl-1,2 dianteisoheptadecanoylglycerol + UDP in the cytosol. anteisoheptadecanoyl-UDP-glucosyltransferase (monoglucosyl), encoded by DH43_RS10925.
- Monoglucosyl-1,2 dianteisoheptadecanoylglycerol + UDPglucose <=> Diglucosyl-1,2 dianteisoheptadecanoylglycerol + H+ + UDP in the cytosol. anteisoheptadecanoyl-UDP-glucosyltransferase (diglucosyl), encoded by DH43_RS10925.
- 1,2-Dianteisoheptadecanoyl-sn-glycerol + ATP => ADP + H+ + 1,2-dianteisoheptadecanoyl-sn-glycerol 3-phosphate (14-methyl-hexadecanoyl, anteiso-C17) in the cytosol. anteisoheptadecanoyl-Diacylglycerol kinase (EC 2.7.1.107), encoded by DH43_RS13640.
- Glycerol 3-phosphate + H+ + fa1coa,Iso-C14:0 CoA Isotetradecanoyl-CoA => 1-isotetradecanoyl-sn-glycerol 3-phosphate (12-methyl-tridecanoyl, iso-C14) + CoA in the cytosol. isotetradecanoyl-glycerol-3-phosphate O-acyltransferase (EC 2.3.1.15), encoded by DH43_RS12590 and DH43_RS11975.
- 1-isotetradecanoyl-sn-glycerol 3-phosphate (12-methyl-tridecanoyl, iso-C14) + fa1coa,Iso-C14:0 CoA Isotetradecanoyl-CoA => CoA + H+ + 1,2-diisotetradecanoyl-sn-glycerol 3-phosphate (12-methyl-tridecanoyl, iso-C14) in the cytosol. isotetradecanoyl-1-acylglycerol-3-phosphate O-acyltransferase (EC 2.3.1.51), encoded by DH43_RS14370.
- CTP + H+ + 1,2-diisotetradecanoyl-sn-glycerol 3-phosphate (12-methyl-tridecanoyl, iso-C14) => CDP-1,2-diisotetradecanoylglycerol (12-methyl-tridecanoyl, iso-C14) + Diphosphate in the cytosol. isotetradecanoyl-phosphatidate cytidylyltransferase (EC 2.7.7.41), encoded by DH43_RS12135.